BC05_53 (blhansen/GEM_method_review): Cholesterol metabolism
Organism: an organism or community that the file does not name
20 reactions and 14 genes.
The model file names no subsystems; reactions are grouped by the subsystem or pathway that their identifiers have in BiGG, VMH, KEGG or MetaCyc, so a group may be only a fragment of its pathway.

- FADH2(2-) + zymosterol → FAD + 5alpha-cholest-8-en-3beta-ol in the endoplasmic reticulum. 24-dehydrocholesterol reductase [Precursor], encoded by HGNC:2859.
- 5alpha-cholest-8-en-3beta-ol → 5alpha-cholest-7-en-3beta-ol in the endoplasmic reticulum. 3-beta-hydroxysteroid-delta(8),delta(7)-isomerase (EC 5.3.3.5), encoded by HGNC:3133.
- H+ + 5alpha-cholest-7-en-3beta-ol + NADPH(4-) + dioxygen → cholesta-5,7-dien-3beta-ol + 2 H2O + NADP(3-) in the endoplasmic reticulum. Lathosterol oxidase (EC 1.14.21.6), encoded by HGNC:10547 or HGNC:2651.
- cholesta-5,7-dien-3beta-ol + H+ + NADPH(4-) → cholesterol + NADP(3-) in the endoplasmic reticulum. 7-dehydrocholesterol reductase (EC 1.3.1.21), encoded by HGNC:2860.
- 4beta-methylzymosterol-4alpha-carboxylic acid + NADP(3-) → 3-dehydro-4-methylzymosterol + CO2 + H+ + NADPH(4-) in the endoplasmic reticulum. C-3 sterol dehydrogenase (4-methylzymosterol), encoded by HGNC:13398.
- 14-demethyllanosterol + 3 H+ + 3 NADPH(4-) + 3 dioxygen → 4beta-methylzymosterol-4alpha-carboxylic acid + 4 H2O + 3 NADP(3-) in the endoplasmic reticulum. C-4 sterol methyl oxidase (4,4-dimethylzymosterol), encoded by HGNC:10545.
- 4beta-methylzymosterol-4alpha-carboxylic acid + NAD(1-) → 3-dehydro-4-methylzymosterol + CO2 + H+ + NADH(2-) in the endoplasmic reticulum. C-3 sterol dehydrogenase (4-methylzymosterol) (EC 5.3.3.1), encoded by HGNC:13398.
- presqualene diphosphate(3-) + H+ + NADPH(4-) ⇌ NADP(3-) + diphosphate(3-) + squalene in the endoplasmic reticulum. Presqualene diphosphate:farnesyl-diphosphate farnesyltransferase Biosynthesis of steroids EC:2.5.1.21, encoded by HGNC:3629.
- H+ + NADPH(4-) + zymosterol ⇌ NADP(3-) + 5alpha-cholest-8-en-3beta-ol in the endoplasmic reticulum. delta24-sterol reductase Biosynthesis of steroids EC:1.3.1.72, encoded by HGNC:2859.
- 2 2-trans,6-trans-farnesyl diphosphate(3-) ⇌ presqualene diphosphate(3-) + diphosphate(3-) in the endoplasmic reticulum. Farnesyl-diphosphate:farnesyl-diphosphate farnesyltransferase Biosynthesis of steroids EC:2.5.1.21, encoded by HGNC:3629.
- H+ + NADPH(4-) + dioxygen + squalene → (S)-2,3-epoxysqualene + H2O + NADP(3-) in the endoplasmic reticulum. Squalene epoxidase, endoplasmic reticular (NADP) (EC 1.14.13.132, 1.14.14.17, 1.14.99.7), encoded by HGNC:11279.
- 2 2-trans,6-trans-farnesyl diphosphate(3-) + H+ + NADPH(4-) → NADP(3-) + 2 diphosphate(3-) + squalene in the endoplasmic reticulum. Squalene synthase (EC 2.5.1.21), encoded by HGNC:3629.
- prenyl diphosphate(3-) + isopentenyl diphosphate(3-) → geranyl diphosphate(3-) + diphosphate(3-) in the peroxisome. dimethylallyltranstransferase (EC 2.5.1.1), encoded by HGNC:3631.
- geranyl diphosphate(3-) + isopentenyl diphosphate(3-) → 2-trans,6-trans-farnesyl diphosphate(3-) + diphosphate(3-) in the peroxisome. geranyltranstransferase (EC 2.5.1.10), encoded by HGNC:3631.
- zymosterol → 5alpha-cholesta-7,24-dien-3beta-ol in the endoplasmic reticulum. 3-beta-hydroxysteroid-delta(8),delta(7)-isomerase (EC 5.3.3.5), encoded by HGNC:3133.
- 5alpha-cholesta-7,24-dien-3beta-ol + FADH2(2-) → FAD + 5alpha-cholest-7-en-3beta-ol in the endoplasmic reticulum. 24-dehydrocholesterol reductase [Precursor], encoded by HGNC:2651 or HGNC:2859.
- (3S)-3-hydroxy-3-methylglutaryl-CoA → acetoacetate + acetyl-CoA(4-) in the mitochondrion. hydroxymethylglutaryl-CoA lyase (EC 4.1.3.4), encoded by HGNC:21359 or HGNC:5005.
- (3S)-3-hydroxy-3-methylglutaryl-CoA → acetoacetate + acetyl-CoA(4-) in the peroxisome. hydroxymethylglutaryl-CoA lyase (EC 4.1.3.4), encoded by HGNC:5005.
- 2 acetyl-CoA(4-) → acetoacetyl-CoA(4-) + coenzyme A(4-) in the peroxisome. acetyl-CoA C-acetyltransferase, mitochondrial (EC 2.3.1.9), encoded by HGNC:94.
- coenzyme A(4-) + H+ + (3S)-3-hydroxy-3-methylglutaryl-CoA ⇌ acetoacetyl-CoA(4-) + acetyl-CoA(4-) + H2O in the peroxisome. (S)-3-Hydroxy-3-methylglutaryl-CoA acetoacetyl-CoA-lyase (CoA-acetylating) Synthesis and degradation of ketone bodies / Valine, leucine and isoleucine degradation / Butanoate metabolism EC:2.3.3.10, encoded by HGNC:5007.

Genes: HGNC:94, HGNC:13398, HGNC:10545, HGNC:2859, HGNC:2651, HGNC:2860, HGNC:3631, HGNC:3133, HGNC:21359, HGNC:5005, HGNC:10547, HGNC:11279, HGNC:3629, HGNC:5007